One subsystem of SRR9275104.asm1 (Gibbons-Lab/2021_microbiome_course_data), a genome-scale metabolic model of an organism or community that the file does not name: 13 reactions and 9 genes.
The model file names no subsystems; reactions are grouped by the subsystem or pathway that their identifiers have in BiGG, VMH, KEGG or MetaCyc, so a group may be only a fragment of its pathway.

- N2-Acetyl-L-ornithine + H2O -> Acetate + L Ornithine in the cytosol. Acetylornithine deacetylase (EC 3.5.1.14, 3.5.1.16), encoded by k141_50_147.
- Carbamoyl phosphate + L Ornithine <-> L-Citrulline + H+ + Phosphate in the cytosol. Ornithine carbamoyltransferase (EC 2.1.3.3), encoded by k141_54_146.
- N2-Acetyl-L-ornithine + L-Glutamate <-> N-Acetyl-L-glutamate + L Ornithine in the cytosol. Ornithine transacetylase (EC 2.3.1.35), encoded by k141_54_149.
- (R)-2,3-Dihydroxy-3-methylpentanoate -> R 2 Oxo 3 methylpentanoate + H2O in the cytosol. Dihydroxy acid dehydratase  2 3 dihydroxy 3 methylpentanoate, encoded by k141_30_153.
- H2O + L-Isoleucine + NAD+ <-> R 2 Oxo 3 methylpentanoate + H+ + NADH + Ammonium in the cytosol. Isoleucine dehydrogenase (EC 1.4.1.20, 1.4.1.9), no gene assigned.
- L-Glutamine + 5-[(5-phospho-1-deoxyribulos-1-ylamino)methylideneamino]-1-(5-phosphoribosyl)imidazole-4-carboxamide -> 5-Amino-1-(5-Phospho-D-ribosyl)imidazole-4-carboxamide + D-erythro-1-(Imidazol-4-yl)glycerol 3-phosphate + L-Glutamate + H+ in the cytosol. Imidazole glycerol 3 phosphate synthase (EC 2.4.2.-, 4.1.3.-), encoded by k141_56_136 or (k141_46_79 and k141_56_136).
- D-erythro-1-(Imidazol-4-yl)glycerol 3-phosphate -> H2O + 3-(Imidazol-4-yl)-2-oxopropyl phosphate in the cytosol. Imidazoleglycerol phosphate dehydratase (EC 4.2.1.19), encoded by k141_46_77.
- L methionine R oxide + Reduced thioredoxin -> H2O + L-Methionine + Oxidized thioredoxin in the cytosol. L methionine R oxide reductase  trdrd, no gene assigned.
- L Methionine S oxide + Reduced thioredoxin -> H2O + L-Methionine + Oxidized thioredoxin in the cytosol. L methionine S oxide reductase  trdrd (EC 1.8.4.13, 1.8.4.14), no gene assigned.
- H2O + 1-(5-Phosphoribosyl)-AMP -> 1-(5-Phosphoribosyl)-5-[(5-phosphoribosylamino)methylideneamino]imidazole-4-carboxamide in the cytosol. Phosphoribosyl AMP cyclohydrolase (EC 3.5.4.19), encoded by k141_56_137.
- L-Cysteate + H+ -> CO2 + Taurine in the cytosol. Sulfinoalanine decarboxylase (EC 4.1.1.15, 4.1.1.29), no gene assigned.
- Methanethiol + O-Succinyl-L-homoserine -> H+ + L-Methionine + Succinate in the cytosol. O succinylhomoserine lyase  methanethiol (EC 4.2.99.9), encoded by k141_30_120.
- L-Cysteine + H2O -> Hydrogen sulfide + Ammonium + Pyruvate in the cytosol. Tryptophanase  L cysteine (EC 4.4.1.1, 4.4.1.28, 4.4.1.8), encoded by k141_30_120.

Subsystem: Amino acids and related molecules